Cardiolipin Biosynthesis CL(18:0/16:1(9Z)/18:4(6Z,9Z,12Z,15Z)/20:5(5Z,8Z,11Z,14Z,17Z)) (SMP0212258)

Organism: Homo sapiens
Category: Metabolite Pathway / Metabolic

Description
Cardiolipin (CL) is an important component of the inner mitochondrial membrane where it constitutes about 20% of the total lipid composition. It is essential for the optimal function of numerous enzymes that are involved in mitochondrial energy metabolism (Wikipedia). Cardiolipin biosynthesis occurs mainly in the mitochondria, but there also exists an alternative synthesis route for CDP-diacylglycerol that takes place in the endoplasmic reticulum. This second route may supplement this pathway. All membrane-localized enzymes are coloured dark green in the image. First, dihydroxyacetone phosphate (or glycerone phosphate) from glycolysis is used by the cytosolic enzyme glycerol-3-phosphate dehydrogenase [NAD(+)] to synthesize sn-glycerol 3-phosphate. Second, the mitochondrial outer membrane enzyme glycerol-3-phosphate acyltransferase esterifies an acyl-group to the sn-1 position of sn-glycerol 3-phosphate to form 1-acyl-sn-glycerol 3-phosphate (lysophosphatidic acid or LPA). Third, the enzyme 1-acyl-sn-glycerol-3-phosphate acyltransferase converts LPA into phosphatidic acid (PA or 1,2-diacyl-sn-glycerol 3-phosphate) by esterifying an acyl-group to the sn-2 position of the glycerol backbone. PA is then transferred to the inner mitochondrial membrane to continue cardiolipin synthesis. Fourth, magnesium-dependent phosphatidate cytidylyltransferase catalyzes the conversion of PA into CDP-diacylglycerol. Fifth, CDP-diacylglycerol--glycerol-3-phosphate 3-phosphatidyltransferase synthesizes phosphatidylglycerophosphate (PGP). Sixth, phosphatidylglycerophosphatase and protein-tyrosine phosphatase dephosphorylates PGP to form phosphatidylglycerol (PG). Last, cardiolipin synthase catalyzes the synthesis of cardiolipin by transferring a phosphatidyl group from a second CDP-diacylglycerol to PG. It requires a divalent metal cation cofactor.

Reactions among these elements
1. Dihydroxyacetone phosphate + NADH => Glycerol 3-phosphate + NAD; catalysed by Glycerol-3-phosphate dehydrogenase [NAD(+)], cytoplasmic (GPD1)
2. LysoPA(18:0/0:0) + Palmitoleyl-CoA => PA(18:0/16:1(9Z)) + Coenzyme A; catalysed by 1-Acyl-sn-glycerol-3-phosphate acyltransferase epsilon (AGPAT5)
3. Cytidine triphosphate + PA(18:0/16:1(9Z)) => Pyrophosphate + CDP-DG(18:0/16:1(9Z)); catalysed by Phosphatidate cytidylyltransferase 2 (CDS2)
4. CDP-DG(18:0/16:1(9Z)) + Glycerol 3-phosphate => PGP(18:0/16:1(9Z)) + Cytidine monophosphate; catalysed by CDP-diacylglycerol--glycerol-3-phosphate 3-phosphatidyltransferase, mitochondrial (PGS1)

Proteins
Glycerol-3-phosphate dehydrogenase [NAD(+)], cytoplasmic (GPD1, P21695); 1-Acyl-sn-glycerol-3-phosphate acyltransferase epsilon (AGPAT5, Q9NUQ2); Phosphatidate cytidylyltransferase 2 (CDS2, O95674); CDP-diacylglycerol--glycerol-3-phosphate 3-phosphatidyltransferase, mitochondrial (PGS1, Q32NB8); Phosphatidylglycerophosphatase and protein-tyrosine phosphatase 1 (PTPMT1, Q8WUK0); Cardiolipin synthase (CRLS1, Q9UJA2); Glycerol-3-phosphate acyltransferase

Genes in the diagram
GPAM

Metabolites
CDP-DG(18:0/16:1(9Z)); Coenzyme A; Cytidine monophosphate; Cytidine triphosphate; Dihydroxyacetone phosphate; Glycerol 3-phosphate; Heptadecanoyl-CoA; Hydrogen Ion; LysoPA(18:0/0:0); NAD; NADH; PA(18:0/16:1(9Z)); Palmitoleyl-CoA; PG(16:0/16:0); PGP(18:0/16:1(9Z)); Phosphate; Pyrophosphate; Water

References
PMID 16678169, PMID 21173190, PMID 22409430, PMID 18238778, PMID 24549054, PMID 7772607, PMID 14702039, PMID 17974005